Methionine Metabolism in Bacillus flexus KLBMP 4941
Subsystem of EMBL GEMs Bacillus flexus KLBMP 4941, a genome-scale metabolic model of Bacillus flexus KLBMP 4941. It holds 17 reactions and 15 genes.
The model file names no subsystems; reactions are grouped by the subsystem or pathway that their identifiers have in BiGG, VMH, KEGG or MetaCyc, so a group may be only a fragment of its pathway.

- S-Adenosyl-L-homocysteine + H2O => Adenine + S-Ribosyl-L-homocysteine in the cytosol. S-adenosylhomocysteine nucleosidase (EC 3.2.2.9), encoded by mtnN.
- S-Ribosyl-L-homocysteine => 4,5-dihydroxy-2,3-pentanedione + L-Homocysteine in the cytosol. S-ribosylhomocysteine cleavage enzyme (EC 4.4.1.21), encoded by LZP85_RS17110.
- 4,5-dihydroxy-2,3-pentanedione => (2R,4S)-2-methyl-2,4-dihydroxydihydrofuran-3-one in the cytosol. 4,5-dihydroxy-2,3-pentanedione cyclization (spontaneous), spontaneous (no gene).
- H2O + (2R,4S)-2-methyl-2,4-dihydroxydihydrofuran-3-one => (2R,4S)-2-methyl-2,3,3,4-tetrahydroxytetrahydrofuran in the cytosol. (2R,4S)-2-methyl-2,3,3,4-tetrahydroxytetrahydrofuran synthesis (spontaneous), spontaneous (no gene).
- 5-Methyltetrahydrofolate + L-Homocysteine => H+ + L-Methionine + 5,6,7,8-Tetrahydrofolate in the cytosol. Methionine synthase (EC 2.1.1.13), encoded by WP_061785288.1 or WP_078989471.1 or WP_078989611.1 or WP_078989805.1 or WP_078990004.1.
- ATP + H2O + L-Methionine => S-Adenosyl-L-methionine + Phosphate + Diphosphate in the cytosol. Methionine adenosyltransferase (EC 2.5.1.6), encoded by metK.
- H2O + L-Methionine => 2-Oxobutanoate + Ammonium + Methanethiol in the cytosol. Methionine g lyase (EC 4.4.1.11), encoded by WP_025910886.1.
- O2 + 1 2 dihydroxy 3 keto 5 methylthiopentene => Formate + 2-keto-4-methylthiobutyrate in the cytosol. 1 2 dihydroxy 3 keto 5 methylthiopentene dioxygenase  2 keto 4 methylthiobutyrate, encoded by WP_061785076.1.
- Acetyl-CoA + L-Homoserine <=> CoA + O Acetyl L homoserine in the cytosol. Homoserine O trans acetylase (EC 2.3.1.31), encoded by WP_025907686.1 or WP_078990155.1.
- Hydrogen sulfide + O Acetyl L homoserine => Acetate + H+ + L-Homocysteine in the cytosol. O acetylhomoserine  thiol  lyase (EC 2.5.1.49), encoded by WP_025907394.1 or WP_078990155.1.
- L-Cysteine + O Acetyl L homoserine => Acetate + L-Cystathionine + H+ in the cytosol. Metb1 (EC 2.5.1.48), encoded by WP_025907394.1.
- L-Cystathionine + H2O => 2-Oxobutanoate + L-Cysteine + Ammonium in the cytosol. Cystathionine g lyase (EC 4.4.1.1), encoded by WP_025907394.1.
- L-Cysteine + O-Succinyl-L-homoserine => L-Cystathionine + H+ + Succinate in the cytosol. O-succinylhomoserine lyase (L-cysteine) (EC 2.5.1.48), encoded by WP_025907394.1 or WP_078990155.1.
- L-Cystathionine + H2O => L-Homocysteine + Ammonium + Pyruvate in the cytosol. Cystathionine b-lyase (EC 4.4.1.8), encoded by WP_025907394.1 or WP_025907396.1 or WP_078989147.1.
- L-Homoserine + Succinyl-CoA => CoA + O-Succinyl-L-homoserine in the cytosol. Homoserine O-succinyltransferase (EC 2.3.1.46), encoded by WP_025907686.1.
- Hydrogen sulfide + O-Succinyl-L-homoserine => H+ + L-Homocysteine + Succinate in the cytosol. O-succinylhomoserine lyase (H2S) (EC 2.5.1.48), encoded by WP_025907394.1 or WP_078990155.1.
- H2O + O-Succinyl-L-homoserine => 2-Oxobutanoate + H+ + Ammonium + Succinate in the cytosol. O succinylhomoserine lyase  elimination   reversible (EC 4.2.99.9), encoded by WP_025907394.1 or WP_025907396.1.

Genes: mtnN, WP_025907394.1, WP_078990155.1, WP_025907396.1, WP_078989147.1, WP_061785076.1, WP_025907686.1, metK, WP_025910886.1, WP_061785288.1, WP_078989471.1, WP_078989611.1, WP_078989805.1, WP_078990004.1, LZP85_RS17110